Glycine, serine and threonine metabolism in an organism or community that the file does not name
Subsystem of P2_C10 (Mvgnu/glyclact), a genome-scale metabolic model of an organism or community that the file does not name. It holds 4 reactions and 6 genes.
The model file names no subsystems; reactions are grouped by the subsystem or pathway that their identifiers have in BiGG, VMH, KEGG or MetaCyc, so a group may be only a fragment of its pathway.

1. ALAS
   Glycine + H+ + Succinyl-CoA ⇌ 5-Amino-4-oxopentanoate + CO2 + CoA  (cytosol)

2. Betaine-aldehyde dehydrogenase, EC 1.2.1.8
   Betaine aldehyde + H2O + NAD+ → Glycine betaine + 2 H+ + NADH  (cytosol)
   Genes: JGCNIGKH_00430 or JGCNIGKH_01198 or JGCNIGKH_02533

3. Glycine-cleavage complex, EC 1.4.4.2
   Glycine + H+ + Lipoylprotein S2X → S Aminomethyldihydrolipoylprotein CH6NS2X + CO2  (cytosol)
   Genes: JGCNIGKH_02069 or JGCNIGKH_03522

4. 2-Oxobutanoate dehydrogenase, cytosolic
   2-Oxobutanoate + CoA + NAD+ → CO2 + NADH + Propanoyl-CoA  (cytosol)
   Genes: JGCNIGKH_03135

Genes: JGCNIGKH_00430, JGCNIGKH_01198, JGCNIGKH_02533, JGCNIGKH_02069, JGCNIGKH_03522, JGCNIGKH_03135